Biosynthesis of secondary metabolites - Staphylococcus lugdunensis HKU09-01 (part 1 of 2)
KEGG pathway slg01110
Organism: Staphylococcus lugdunensis HKU09-01 (Prokaryotes > Bacteria > Bacilli > Staphylococcus)
Derived from the reference map by orthology, which does not show that the pathway is active here.
Class: Pathway map

[Valine/isoleucine biosynthesis, pyruvate => valine / 2-oxobutanoate => isoleucine (module M00019, complete in this genome)]
1. Pyruvate <=> (S)-2-Acetolactate. (S)-2-Acetolactate + CO2 <=> 2 Pyruvate (R00226, EC 2.2.1.6). Catalysed by acetolactate synthase I/II/III large subunit: SLGD_00399, SLGD_00968; acetolactate synthase I/III small subunit: SLGD_00967.
2. (S)-2-Acetolactate <=> 3-Hydroxy-3-methyl-2-oxobutanoic acid (R05071, EC 1.1.1.86). Catalysed by ketol-acid reductoisomerase: SLGD_00966.
3. 3-Hydroxy-3-methyl-2-oxobutanoic acid <=> (R)-2,3-Dihydroxy-3-methylbutanoate. (R)-2,3-Dihydroxy-3-methylbutanoate + NADP+ <=> 3-Hydroxy-3-methyl-2-oxobutanoic acid + NADPH + H+ (R04440, EC 1.1.1.86). Catalysed by ketol-acid reductoisomerase: SLGD_00966.
  Alternative to steps 2-3: (S)-2-Acetolactate => (R)-2,3-Dihydroxy-3-methylbutanoate. (R)-2,3-Dihydroxy-3-methylbutanoate + NADP+ <=> (S)-2-Acetolactate + NADPH + H+ (R04439, EC 1.1.1.86). Catalysed by ketol-acid reductoisomerase: SLGD_00966.
4. (R)-2,3-Dihydroxy-3-methylbutanoate <=> 3-Methyl-2-oxobutanoic acid. (R)-2,3-Dihydroxy-3-methylbutanoate <=> 3-Methyl-2-oxobutanoic acid + H2O (R04441, EC 4.2.1.9). Catalysed by dihydroxy-acid dehydratase: SLGD_00969.
5. 3-Methyl-2-oxobutanoic acid <=> L-Valine. L-Valine + 2-Oxoglutarate <=> 3-Methyl-2-oxobutanoic acid + L-Glutamate (R01214, EC 2.6.1.42). Catalysed by branched-chain amino acid aminotransferase: SLGD_02332.
6. New starting compound: 2-Oxobutanoate <=> (S)-2-Aceto-2-hydroxybutanoate. Pyruvate + 2-Oxobutanoate <=> (S)-2-Aceto-2-hydroxybutanoate + CO2 (R08648, EC 2.2.1.6). Catalysed by acetolactate synthase I/II/III large subunit: SLGD_00399, SLGD_00968; acetolactate synthase I/III small subunit: SLGD_00967.
7. (S)-2-Aceto-2-hydroxybutanoate <=> (R)-3-Hydroxy-3-methyl-2-oxopentanoate (R05069, EC 1.1.1.86). Catalysed by ketol-acid reductoisomerase: SLGD_00966.
8. (R)-3-Hydroxy-3-methyl-2-oxopentanoate <=> (R)-2,3-Dihydroxy-3-methylpentanoate. (R)-2,3-Dihydroxy-3-methylpentanoate + NADP+ <=> (R)-3-Hydroxy-3-methyl-2-oxopentanoate + NADPH + H+ (R05068, EC 1.1.1.86). Catalysed by ketol-acid reductoisomerase: SLGD_00966.
9. (R)-2,3-Dihydroxy-3-methylpentanoate <=> (S)-3-Methyl-2-oxopentanoic acid. (R)-2,3-Dihydroxy-3-methylpentanoate <=> (S)-3-Methyl-2-oxopentanoic acid + H2O (R05070, EC 4.2.1.9). Catalysed by dihydroxy-acid dehydratase: SLGD_00969.
10. (S)-3-Methyl-2-oxopentanoic acid <=> L-Isoleucine. L-Isoleucine + 2-Oxoglutarate <=> (S)-3-Methyl-2-oxopentanoic acid + L-Glutamate (R02199, EC 2.6.1.42). Catalysed by branched-chain amino acid aminotransferase: SLGD_02332.

[Riboflavin biosynthesis, plants and bacteria, GTP => riboflavin/FMN/FAD (module M00125, complete in this genome)]
1. GTP <=> 2,5-Diamino-6-(5-phospho-D-ribosylamino)pyrimidin-4(3H)-one. GTP + 4 H2O <=> Formate + 2,5-Diamino-6-(5-phospho-D-ribosylamino)pyrimidin-4(3H)-one + 2 Orthophosphate (R00425, EC 3.5.4.25). Catalysed by 3,4-dihydroxy 2-butanone 4-phosphate synthase / GTP cyclohydrolase II: SLGD_01164.
2. 2,5-Diamino-6-(5-phospho-D-ribosylamino)pyrimidin-4(3H)-one <=> 5-Amino-6-(5'-phosphoribosylamino)uracil. 2,5-Diamino-6-(5-phospho-D-ribosylamino)pyrimidin-4(3H)-one + H2O <=> 5-Amino-6-(5'-phosphoribosylamino)uracil + Ammonia (R03459, EC 3.5.4.26). Catalysed by diaminohydroxyphosphoribosylaminopyrimidine deaminase / 5-amino-6-(5-phosphoribosylamino)uracil reductase: SLGD_01162.
3. 5-Amino-6-(5'-phosphoribosylamino)uracil <=> 5-Amino-6-(5'-phospho-D-ribitylamino)uracil. 5-Amino-6-(5'-phospho-D-ribitylamino)uracil + NADP+ <=> 5-Amino-6-(5'-phosphoribosylamino)uracil + NADPH + H+ (R03458, EC 1.1.1.193). Catalysed by diaminohydroxyphosphoribosylaminopyrimidine deaminase / 5-amino-6-(5-phosphoribosylamino)uracil reductase: SLGD_01162.
4. 5-Amino-6-(5'-phospho-D-ribitylamino)uracil <=> 5-Amino-6-(1-D-ribitylamino)uracil. 5-Amino-6-(5'-phospho-D-ribitylamino)uracil + H2O <=> 5-Amino-6-(1-D-ribitylamino)uracil + Orthophosphate (R07280, EC 3.1.3.104). Catalysed by 5-amino-6-(5-phospho-D-ribitylamino)uracil phosphatase: SLGD_01887.
5. New starting compound: D-Ribulose 5-phosphate <=> L-3,4-Dihydroxybutan-2-one 4-phosphate. D-Ribulose 5-phosphate <=> L-3,4-Dihydroxybutan-2-one 4-phosphate + Formate (R07281, EC 4.1.99.12). Catalysed by 3,4-dihydroxy 2-butanone 4-phosphate synthase / GTP cyclohydrolase II: SLGD_01164.
6. 5-Amino-6-(1-D-ribitylamino)uracil + L-3,4-Dihydroxybutan-2-one 4-phosphate <=> 6,7-Dimethyl-8-(D-ribityl)lumazine. 5-Amino-6-(1-D-ribitylamino)uracil + L-3,4-Dihydroxybutan-2-one 4-phosphate <=> 6,7-Dimethyl-8-(D-ribityl)lumazine + 2 H2O + Orthophosphate (R04457, EC 2.5.1.78). Catalysed by 6,7-dimethyl-8-ribityllumazine synthase: SLGD_01165.
7. 6,7-Dimethyl-8-(D-ribityl)lumazine <=> Riboflavin. 2 6,7-Dimethyl-8-(D-ribityl)lumazine <=> Riboflavin + 5-Amino-6-(1-D-ribitylamino)uracil (R00066, EC 2.5.1.9). Catalysed by riboflavin synthase: SLGD_01163.
8. Riboflavin <=> FMN. ATP + Riboflavin <=> ADP + FMN (R00549, EC 2.7.1.26). Catalysed by riboflavin kinase / FMN adenylyltransferase: SLGD_01622.
9. FMN <=> FAD. ATP + FMN <=> Diphosphate + FAD (R00161, EC 2.7.7.2). Catalysed by riboflavin kinase / FMN adenylyltransferase: SLGD_01622.

[Menaquinone biosynthesis, chorismate (+ polyprenyl-PP) => menaquinol (module M00116, complete in this genome)]
1. Chorismate <=> Isochorismate (R01717, EC 5.4.4.2). Catalysed by menaquinone-specific isochorismate synthase: SLGD_01830.
2. Isochorismate <=> 2-Succinyl-5-enolpyruvyl-6-hydroxy-3-cyclohexene-1-carboxylate. Isochorismate + 2-Oxoglutarate <=> 2-Succinyl-5-enolpyruvyl-6-hydroxy-3-cyclohexene-1-carboxylate + CO2 (R08165, EC 2.2.1.9). Catalysed by 2-succinyl-5-enolpyruvyl-6-hydroxy-3-cyclohexene-1-carboxylate synthase: SLGD_01829.
3. 2-Succinyl-5-enolpyruvyl-6-hydroxy-3-cyclohexene-1-carboxylate <=> (1R,6R)-6-Hydroxy-2-succinylcyclohexa-2,4-diene-1-carboxylate. 2-Succinyl-5-enolpyruvyl-6-hydroxy-3-cyclohexene-1-carboxylate <=> (1R,6R)-6-Hydroxy-2-succinylcyclohexa-2,4-diene-1-carboxylate + Pyruvate (R08166, EC 4.2.99.20). Catalysed by 2-succinyl-6-hydroxy-2,4-cyclohexadiene-1-carboxylate synthase: SLGD_01828.
4. (1R,6R)-6-Hydroxy-2-succinylcyclohexa-2,4-diene-1-carboxylate <=> 2-Succinylbenzoate. 2-Succinylbenzoate + H2O <=> (1R,6R)-6-Hydroxy-2-succinylcyclohexa-2,4-diene-1-carboxylate (R04031, EC 4.2.1.113). Catalysed by o-succinylbenzoate synthase: SLGD_01144.
5. 2-Succinylbenzoate <=> 2-Succinylbenzoyl-CoA. ATP + 2-Succinylbenzoate + CoA <=> AMP + Diphosphate + 2-Succinylbenzoyl-CoA (R04030, EC 6.2.1.26). Catalysed by o-succinylbenzoate---CoA ligase: SLGD_01143.
6. 2-Succinylbenzoyl-CoA <=> 1,4-Dihydroxy-2-naphthoyl-CoA. 2-Succinylbenzoyl-CoA <=> 1,4-Dihydroxy-2-naphthoyl-CoA + H2O (R07263, EC 4.1.3.36). Catalysed by naphthoate synthase: SLGD_01827.
7. 1,4-Dihydroxy-2-naphthoyl-CoA <=> 1,4-Dihydroxy-2-naphthoate. 1,4-Dihydroxy-2-naphthoyl-CoA + H2O <=> 1,4-Dihydroxy-2-naphthoate + CoA (R07262, EC 3.1.2.28). Catalysed by 1,4-dihydroxy-2-naphthoyl-CoA hydrolase: SLGD_01915.
8. 1,4-Dihydroxy-2-naphthoate + all-trans-Polyprenyl diphosphate <=> Demethylmenaquinol. all-trans-Polyprenyl diphosphate + 1,4-Dihydroxy-2-naphthoate <=> Demethylmenaquinol + Diphosphate + CO2 (R10757, EC 2.5.1.74). Catalysed by 1,4-dihydroxy-2-naphthoate polyprenyltransferase: SLGD_01831.
9. Demethylmenaquinol <=> Menaquinol. Demethylmenaquinol + S-Adenosyl-L-methionine <=> Menaquinol + S-Adenosyl-L-homocysteine (R09736, EC 2.1.1.163). Catalysed by demethylmenaquinone methyltransferase / 2-methoxy-6-polyprenyl-1,4-benzoquinol methylase: SLGD_01436.

[Shikimate pathway, phosphoenolpyruvate + erythrose-4P => chorismate (module M00022, complete in this genome)]
1. Phosphoenolpyruvate + D-Erythrose 4-phosphate <=> 2-Dehydro-3-deoxy-D-arabino-heptonate 7-phosphate. Phosphoenolpyruvate + D-Erythrose 4-phosphate + H2O <=> 2-Dehydro-3-deoxy-D-arabino-heptonate 7-phosphate + Orthophosphate (R01826, EC 2.5.1.54). Catalysed by 3-deoxy-7-phosphoheptulonate synthase / chorismate mutase: SLGD_01193.
2. 2-Dehydro-3-deoxy-D-arabino-heptonate 7-phosphate <=> 3-Dehydroquinate. 2-Dehydro-3-deoxy-D-arabino-heptonate 7-phosphate <=> 3-Dehydroquinate + Orthophosphate (R03083, EC 4.2.3.4). Catalysed by 3-dehydroquinate synthase: SLGD_01440.
3. 3-Dehydroquinate <=> 3-Dehydroshikimate. 3-Dehydroquinate <=> 3-Dehydroshikimate + H2O (R03084, EC 4.2.1.10). Catalysed by 3-dehydroquinate dehydratase I: SLGD_02020.
4. 3-Dehydroshikimate <=> Shikimate. Shikimate + NADP+ <=> 3-Dehydroshikimate + NADPH + H+ (R02413, EC 1.1.1.25). Catalysed by shikimate dehydrogenase: SLGD_01319.
5. Shikimate <=> Shikimate 3-phosphate. ATP + Shikimate <=> ADP + Shikimate 3-phosphate (R02412, EC 2.7.1.71). Catalysed by shikimate kinase: SLGD_01377.
6. Shikimate 3-phosphate <=> 5-O-(1-Carboxyvinyl)-3-phosphoshikimate. Phosphoenolpyruvate + Shikimate 3-phosphate <=> Orthophosphate + 5-O-(1-Carboxyvinyl)-3-phosphoshikimate (R03460, EC 2.5.1.19). Catalysed by 3-phosphoshikimate 1-carboxyvinyltransferase: SLGD_01441.
7. 5-O-(1-Carboxyvinyl)-3-phosphoshikimate <=> Chorismate. 5-O-(1-Carboxyvinyl)-3-phosphoshikimate <=> Chorismate + Orthophosphate (R01714, EC 4.2.3.5). Catalysed by chorismate synthase: SLGD_01439.

[Tryptophan biosynthesis, chorismate => tryptophan (module M00023, complete in this genome)]
1. Chorismate <=> Anthranilate. Chorismate + Ammonia <=> Anthranilate + Pyruvate + H2O (R00985, EC 4.1.3.27). Catalysed by anthranilate synthase component I: SLGD_01464; anthranilate synthase component II: SLGD_01465. Alternatively: Chorismate + L-Glutamine <=> Anthranilate + Pyruvate + L-Glutamate (R00986, EC 4.1.3.27). Catalysed by anthranilate synthase component I: SLGD_01464; anthranilate synthase component II: SLGD_01465.
2. Anthranilate <=> N-(5-Phospho-D-ribosyl)anthranilate. N-(5-Phospho-D-ribosyl)anthranilate + Diphosphate <=> Anthranilate + 5-Phospho-alpha-D-ribose 1-diphosphate (R01073, EC 2.4.2.18). Catalysed by anthranilate phosphoribosyltransferase: SLGD_01466.
3. N-(5-Phospho-D-ribosyl)anthranilate <=> 1-(2-Carboxyphenylamino)-1-deoxy-D-ribulose 5-phosphate (R03509, EC 5.3.1.24). Catalysed by phosphoribosylanthranilate isomerase: SLGD_01468.
4. 1-(2-Carboxyphenylamino)-1-deoxy-D-ribulose 5-phosphate <=> Indoleglycerol phosphate. 1-(2-Carboxyphenylamino)-1-deoxy-D-ribulose 5-phosphate <=> Indoleglycerol phosphate + CO2 + H2O (R03508, EC 4.1.1.48). Catalysed by indole-3-glycerol phosphate synthase: SLGD_01467.
5. Indoleglycerol phosphate <=> L-Tryptophan. L-Serine + Indoleglycerol phosphate <=> L-Tryptophan + D-Glyceraldehyde 3-phosphate + H2O (R02722, EC 4.2.1.20). Catalysed by tryptophan synthase alpha chain: SLGD_01470; tryptophan synthase beta chain: SLGD_01469.

[Threonine biosynthesis, aspartate => homoserine => threonine (module M00018, complete in this genome)]
1. L-Aspartate <=> 4-Phospho-L-aspartate. ATP + L-Aspartate <=> ADP + 4-Phospho-L-aspartate (R00480, EC 2.7.2.4). Catalysed by aspartate kinase: SLGD_01486, SLGD_01571.
2. 4-Phospho-L-aspartate <=> L-Aspartate 4-semialdehyde. L-Aspartate 4-semialdehyde + Orthophosphate + NADP+ <=> 4-Phospho-L-aspartate + NADPH + H+ (R02291, EC 1.2.1.11). Catalysed by aspartate-semialdehyde dehydrogenase: SLGD_01487.
3. L-Aspartate 4-semialdehyde <=> L-Homoserine. L-Homoserine + NAD+ <=> L-Aspartate 4-semialdehyde + NADH + H+ (R01773, EC 1.1.1.3). Catalysed by homoserine dehydrogenase: SLGD_01570. Alternatively: L-Homoserine + NADP+ <=> L-Aspartate 4-semialdehyde + NADPH + H+ (R01775, EC 1.1.1.3). Catalysed by homoserine dehydrogenase: SLGD_01570.
4. L-Homoserine <=> O-Phospho-L-homoserine. ATP + L-Homoserine <=> ADP + O-Phospho-L-homoserine (R01771, EC 2.7.1.39). Catalysed by homoserine kinase: SLGD_01568.
5. O-Phospho-L-homoserine <=> L-Threonine. O-Phospho-L-homoserine + H2O <=> L-Threonine + Orthophosphate (R01466, EC 4.2.3.1). Catalysed by threonine synthase: SLGD_01569.

[Staphyloxanthin biosynthesis, bacteria, farnesyl-PP => staphyloxanthin (module M01038, complete in this genome)]
1. trans,trans-Farnesyl diphosphate <=> Presqualene diphosphate. 2 trans,trans-Farnesyl diphosphate <=> Diphosphate + Presqualene diphosphate (R00702, EC 2.5.1.96). Catalysed by 4,4'-diapophytoene synthase: SLGD_00187.
2. Presqualene diphosphate <=> 4,4'-Diapophytoene. Presqualene diphosphate <=> 4,4'-Diapophytoene + Diphosphate (R09793, EC 2.5.1.96). Catalysed by 4,4'-diapophytoene synthase: SLGD_00187.
3. 4,4'-Diapophytoene <=> 4,4'-Diaponeurosporene. 4,4'-Diapophytoene + 3 FAD <=> 4,4'-Diaponeurosporene + 3 FADH2 (R07653, EC 1.3.8.2). Catalysed by 4,4'-diapophytoene desaturase: SLGD_00188.
4. 4,4'-Diaponeurosporene => 4,4'-Diaponeurosporen-4-al. 4,4'-Diaponeurosporene + 2 Reduced acceptor + 2 Oxygen <=> 4,4'-Diaponeurosporen-4-al + 2 Acceptor + 3 H2O (R09727, EC 1.14.99.44). Catalysed by diapolycopene oxygenase: SLGD_00185.
5. 4,4'-Diaponeurosporen-4-al => 4,4'-Diaponeurosporenic acid. 4,4'-Diaponeurosporen-4-al + Reduced acceptor + Oxygen <=> 4,4'-Diaponeurosporenic acid + Acceptor + H2O (R09728, EC 1.2.99.-). Catalysed by 4,4'-diapolycopenoate synthase / 4,4'-diaponeurosporenal dehydrogenase: SLGD_01007; diapolycopene oxygenase: SLGD_00185.
6. 4,4'-Diaponeurosporenic acid <=> Glucosyl-4,4'-diaponeurosporenoate (R07655, EC 2.4.1.-). Catalysed by 4,4'-diaponeurosporenoate glycosyltransferase: SLGD_00186.
7. Glucosyl-4,4'-diaponeurosporenoate <=> Staphyloxanthin (R07656, EC 2.3.1.-). Catalysed by glycosyl-4,4'-diaponeurosporenoate acyltransferase: SLGD_00184.

[Leucine biosynthesis, 2-oxoisovalerate => 2-oxoisocaproate (module M00432, complete in this genome)]
1. 3-Methyl-2-oxobutanoic acid + Acetyl-CoA <=> alpha-Isopropylmalate. alpha-Isopropylmalate + CoA <=> Acetyl-CoA + 3-Methyl-2-oxobutanoic acid + H2O (R01213, EC 2.3.3.13). Catalysed by 2-isopropylmalate synthase: SLGD_00965.
2. alpha-Isopropylmalate <=> (2R,3S)-3-Isopropylmalate. alpha-Isopropylmalate <=> 2-Isopropylmaleate + H2O (R03968, EC 4.2.1.33). Catalysed by 3-isopropylmalate/(R)-2-methylmalate dehydratase large subunit: SLGD_00963; 3-isopropylmalate/(R)-2-methylmalate dehydratase small subunit: SLGD_00962. Then: (2R,3S)-3-Isopropylmalate <=> 2-Isopropylmaleate + H2O (R04001, EC 4.2.1.33). Catalysed by 3-isopropylmalate/(R)-2-methylmalate dehydratase large subunit: SLGD_00963; 3-isopropylmalate/(R)-2-methylmalate dehydratase small subunit: SLGD_00962.
3. (2R,3S)-3-Isopropylmalate => 4-Methyl-2-oxopentanoate. (2R,3S)-3-Isopropylmalate + NAD+ <=> (2S)-2-Isopropyl-3-oxosuccinate + NADH + H+ (R04426, EC 1.1.1.85). Catalysed by 3-isopropylmalate dehydrogenase: SLGD_00964. Then: 4-Methyl-2-oxopentanoate + CO2 <=> (2S)-2-Isopropyl-3-oxosuccinate (R01652). Non-enzymatic.

[C10-C20 isoprenoid biosynthesis, bacteria (module M00364, complete in this genome)]
1. Dimethylallyl diphosphate + Isopentenyl diphosphate <=> Geranyl diphosphate. Dimethylallyl diphosphate + Isopentenyl diphosphate <=> Diphosphate + Geranyl diphosphate (R01658, EC 2.5.1.1). Catalysed by geranylgeranyl diphosphate synthase, type II: SLGD_01393.
2. Geranyl diphosphate + Isopentenyl diphosphate <=> trans,trans-Farnesyl diphosphate. Geranyl diphosphate + Isopentenyl diphosphate <=> Diphosphate + trans,trans-Farnesyl diphosphate (R02003, EC 2.5.1.10). Catalysed by geranylgeranyl diphosphate synthase, type II: SLGD_01393.
3. trans,trans-Farnesyl diphosphate + Isopentenyl diphosphate <=> Geranylgeranyl diphosphate. trans,trans-Farnesyl diphosphate + Isopentenyl diphosphate <=> Diphosphate + Geranylgeranyl diphosphate (R02061, EC 2.5.1.29). Catalysed by geranylgeranyl diphosphate synthase, type II: SLGD_01393.

[Cysteine biosynthesis, serine => cysteine (module M00021, complete in this genome)]
1. L-Serine <=> O-Acetyl-L-serine. L-Serine + Acetyl-CoA <=> O-Acetyl-L-serine + CoA (R00586, EC 2.3.1.30). Catalysed by serine O-acetyltransferase: SLGD_02360.
2. O-Acetyl-L-serine + Hydrogen sulfide <=> L-Cysteine. O-Acetyl-L-serine + Hydrogen sulfide <=> L-Cysteine + Acetate (R00897, EC 2.5.1.47). Catalysed by cysteine synthase: SLGD_02395.

[Heme biosynthesis, plants and bacteria, glutamate => heme (module M00121, partly present)]
1. L-Glutamate <=> L-Glutamyl-tRNA(Glu). Reaction R05578. No gene is listed for this step.
2. L-Glutamyl-tRNA(Glu) <=> (S)-4-Amino-5-oxopentanoate. L-Glutamyl-tRNA(Glu) + NADPH + H+ <=> (S)-4-Amino-5-oxopentanoate + tRNA(Glu) + NADP+ (R04109, EC 1.2.1.70). Catalysed by glutamyl-tRNA reductase: SLGD_01257.
3. (S)-4-Amino-5-oxopentanoate <=> 5-Aminolevulinate. 5-Aminolevulinate <=> (S)-4-Amino-5-oxopentanoate (R02272, EC 5.4.3.8). Catalysed by glutamate-1-semialdehyde 2,1-aminomutase: SLGD_01065, SLGD_01262.
4. 5-Aminolevulinate <=> Porphobilinogen. 2 5-Aminolevulinate <=> Porphobilinogen + 2 H2O (R00036, EC 4.2.1.24). Catalysed by porphobilinogen synthase: SLGD_01261.
5. Porphobilinogen <=> Hydroxymethylbilane. 4 Porphobilinogen + H2O <=> Hydroxymethylbilane + 4 Ammonia (R00084, EC 2.5.1.61). Catalysed by hydroxymethylbilane synthase: SLGD_01259.
6. Hydroxymethylbilane <=> Uroporphyrinogen III. Hydroxymethylbilane <=> Uroporphyrinogen III + H2O (R03165, EC 4.2.1.75). Catalysed by uroporphyrinogen-III synthase: SLGD_01260.
7. Uroporphyrinogen III <=> Coproporphyrinogen III. Uroporphyrinogen III <=> Coproporphyrinogen III + 4 CO2 (R03197, EC 4.1.1.37). Catalysed by uroporphyrinogen decarboxylase: SLGD_01129.
8. Coproporphyrinogen III <=> Protoporphyrinogen IX. Reaction R03220 or R06895. No gene is listed for this step.
9. Protoporphyrinogen IX <=> Protoporphyrin. Protoporphyrinogen IX + 3 Oxygen <=> Protoporphyrin + 3 Hydrogen peroxide (R03222, EC 1.3.3.4). Catalysed by protoporphyrinogen/coproporphyrinogen III oxidase: SLGD_01131.
10. Protoporphyrin <=> Heme. Protoporphyrin + Fe2+ <=> Heme + 2 H+ (R00310, EC 4.98.1.1). Catalysed by protoporphyrin/coproporphyrin ferrochelatase: SLGD_01130.

[Siroheme biosynthesis, glutamyl-tRNA => siroheme (module M00846, partly present)]
1. L-Glutamyl-tRNA(Glu) <=> (S)-4-Amino-5-oxopentanoate. Reaction R04109 (SLGD_01257), as in step 2 of module M00121.
2. (S)-4-Amino-5-oxopentanoate <=> 5-Aminolevulinate. Reaction R02272 (SLGD_01065, SLGD_01262), as in step 3 of module M00121.
3. 5-Aminolevulinate <=> Porphobilinogen. Reaction R00036 (SLGD_01261), as in step 4 of module M00121.
4. Porphobilinogen <=> Hydroxymethylbilane. Reaction R00084 (SLGD_01259), as in step 5 of module M00121.
5. Hydroxymethylbilane <=> Uroporphyrinogen III. Reaction R03165 (SLGD_01260), as in step 6 of module M00121.
6. Uroporphyrinogen III <=> Precorrin 2. 2 S-Adenosyl-L-methionine + Uroporphyrinogen III <=> 2 S-Adenosyl-L-homocysteine + Precorrin 2 (R03194, EC 2.1.1.107). Catalysed by uroporphyrin-III C-methyltransferase: SLGD_00358, SLGD_00596.
7. Precorrin 2 <=> Sirohydrochlorin. Precorrin 2 + NAD+ <=> Sirohydrochlorin + NADH + H+ (R03947, EC 1.3.1.76). Catalysed by precorrin-2 dehydrogenase: SLGD_00359.
8. Sirohydrochlorin <=> Siroheme. Reaction R02864. No gene is listed for this step.

[Lysine biosynthesis, DAP aminotransferase pathway, aspartate => lysine (module M00527, partly present)]
1. L-Aspartate <=> 4-Phospho-L-aspartate. Reaction R00480 (SLGD_01486, SLGD_01571), as in step 1 of module M00018.
2. 4-Phospho-L-aspartate <=> L-Aspartate 4-semialdehyde. Reaction R02291 (SLGD_01487), as in step 2 of module M00018.
3. L-Aspartate 4-semialdehyde <=> (2S,4S)-4-Hydroxy-2,3,4,5-tetrahydrodipicolinate. L-Aspartate 4-semialdehyde + Pyruvate <=> (2S,4S)-4-Hydroxy-2,3,4,5-tetrahydrodipicolinate + H2O (R10147, EC 4.3.3.7). Catalysed by 4-hydroxy-tetrahydrodipicolinate synthase: SLGD_01488.
4. (2S,4S)-4-Hydroxy-2,3,4,5-tetrahydrodipicolinate <=> 2,3,4,5-Tetrahydrodipicolinate. 2,3,4,5-Tetrahydrodipicolinate + NAD+ + H2O <=> (2S,4S)-4-Hydroxy-2,3,4,5-tetrahydrodipicolinate + NADH + H+ (R04198, EC 1.17.1.8). Catalysed by 4-hydroxy-tetrahydrodipicolinate reductase: SLGD_01489. Alternatively: 2,3,4,5-Tetrahydrodipicolinate + NADP+ + H2O <=> (2S,4S)-4-Hydroxy-2,3,4,5-tetrahydrodipicolinate + NADPH + H+ (R04199, EC 1.17.1.8). Catalysed by 4-hydroxy-tetrahydrodipicolinate reductase: SLGD_01489.
5. 2,3,4,5-Tetrahydrodipicolinate <=> LL-2,6-Diaminoheptanedioate. Reaction R07613. No gene is listed for this step.
6. LL-2,6-Diaminoheptanedioate <=> meso-2,6-Diaminoheptanedioate. Reaction R02735. No gene is listed for this step.
7. meso-2,6-Diaminoheptanedioate <=> L-Lysine. meso-2,6-Diaminoheptanedioate <=> L-Lysine + CO2 (R00451, EC 4.1.1.20). Catalysed by diaminopimelate decarboxylase: SLGD_01493.

[C5 isoprenoid biosynthesis, mevalonate pathway (module M00095, partly present)]
1. Acetyl-CoA <=> Acetoacetyl-CoA. 2 Acetyl-CoA <=> CoA + Acetoacetyl-CoA (R00238, EC 2.3.1.9). Catalysed by acetyl-CoA C-acetyltransferase: SLGD_00447, SLGD_01667.
2. Acetoacetyl-CoA + Acetyl-CoA <=> (S)-3-Hydroxy-3-methylglutaryl-CoA. (S)-3-Hydroxy-3-methylglutaryl-CoA + CoA <=> Acetyl-CoA + H2O + Acetoacetyl-CoA (R01978, EC 2.3.3.10). Catalysed by hydroxymethylglutaryl-CoA synthase: SLGD_00446.
3. (S)-3-Hydroxy-3-methylglutaryl-CoA <=> (R)-Mevalonate. Reaction R02082. No gene is listed for this step.
4. (R)-Mevalonate <=> (R)-5-Phosphomevalonate. ATP + (R)-Mevalonate <=> ADP + (R)-5-Phosphomevalonate (R02245, EC 2.7.1.36). Catalysed by mevalonate kinase: SLGD_02295.
5. (R)-5-Phosphomevalonate <=> (R)-5-Diphosphomevalonate. ATP + (R)-5-Phosphomevalonate <=> ADP + (R)-5-Diphosphomevalonate (R03245, EC 2.7.4.2). Catalysed by phosphomevalonate kinase: SLGD_02293.
6. (R)-5-Diphosphomevalonate <=> Isopentenyl diphosphate. ATP + (R)-5-Diphosphomevalonate <=> ADP + Orthophosphate + Isopentenyl diphosphate + CO2 (R01121, EC 4.1.1.33). Catalysed by diphosphomevalonate decarboxylase: SLGD_02294.
7. Isopentenyl diphosphate <=> Dimethylallyl diphosphate (R01123, EC 5.3.3.2). Catalysed by isopentenyl-diphosphate Delta-isomerase: SLGD_00693.

[Glyoxylate cycle (module M00012, partly present)]
1. Acetyl-CoA + Oxaloacetate <=> Citrate. Citrate + CoA <=> Acetyl-CoA + H2O + Oxaloacetate (R00351, EC 2.3.3.1, 2.3.3.5). Catalysed by citrate synthase: SLGD_01234.
2. Citrate <=> cis-Aconitate. Citrate <=> cis-Aconitate + H2O (R01325, EC 4.2.1.3). Catalysed by aconitate hydratase: SLGD_01549.
3. cis-Aconitate <=> Isocitrate. Isocitrate <=> cis-Aconitate + H2O (R01900, EC 4.2.1.3). Catalysed by aconitate hydratase: SLGD_01549.
4. Isocitrate <=> Glyoxylate. Reaction R00479. No gene is listed for this step.
5. Acetyl-CoA + Glyoxylate => (S)-Malate. Reaction R00472 or R00473 then R10612. No gene is listed for this step.
6. (S)-Malate <=> Oxaloacetate. (S)-Malate + NAD+ <=> Oxaloacetate + NADH + H+ (R00342, EC 1.1.1.37). Catalysed by malate dehydrogenase: SLGD_02139.

[Ornithine-ammonia cycle (module M00978, partly present)]
1. Ammonia <=> L-Glutamine. ATP + L-Glutamate + Ammonia <=> ADP + Orthophosphate + L-Glutamine (R00253, EC 6.3.1.2). Catalysed by glutamine synthetase: SLGD_01582.
2. L-Glutamine <=> Carbamoyl phosphate. 2 ATP + L-Glutamine + HCO3- + H2O <=> 2 ADP + Orthophosphate + L-Glutamate + Carbamoyl phosphate (R00575, EC 6.3.5.5). Catalysed by carbamoyl-phosphate synthase large subunit: SLGD_01701; carbamoyl-phosphate synthase small subunit: SLGD_01702.
3. Carbamoyl phosphate <=> L-Citrulline. Reaction R01398. No gene is listed for this step.
4. L-Citrulline <=> N-(L-Arginino)succinate. ATP + L-Citrulline + L-Aspartate <=> AMP + Diphosphate + N-(L-Arginino)succinate (R01954, EC 6.3.4.5). Catalysed by argininosuccinate synthase: SLGD_01897.
5. N-(L-Arginino)succinate <=> L-Arginine. N-(L-Arginino)succinate <=> Fumarate + L-Arginine (R01086, EC 4.3.2.1). Catalysed by argininosuccinate lyase: SLGD_01898.
6. L-Arginine <=> CO2 + Ammonia. Reaction R13308. No gene is listed for this step.

[Phenylalanine biosynthesis, chorismate => phenylpyruvate => phenylalanine (module M00024, partly present)]
1. Chorismate <=> Prephenate (R01715, EC 5.4.99.5). Catalysed by chorismate mutase: SLGD_01278; 3-deoxy-7-phosphoheptulonate synthase / chorismate mutase: SLGD_01193.
2. Prephenate <=> Phenylpyruvate. Prephenate <=> Phenylpyruvate + H2O + CO2 (R01373, EC 4.2.1.51). Catalysed by prephenate dehydratase: SLGD_01012.
3. Phenylpyruvate <=> L-Phenylalanine. L-Phenylalanine + 2-Oxoglutarate <=> Phenylpyruvate + L-Glutamate (R00694, EC 2.6.1.9). Catalysed by histidinol-phosphate aminotransferase: SLGD_02109.

[Staphyloferrin A biosynthesis, L-ornithine => staphyloferrin A (module M00876, partly present)]
1. L-Ornithine <=> D-Ornithine (R00672, EC 5.1.1.12). Catalysed by ornithine racemase: SLGD_00839.
2. D-Ornithine + Citrate <=> N5-Citryl-D-ornithine. Reaction R12353. No gene is listed for this step.
3. N5-Citryl-D-ornithine + Citrate <=> Staphyloferrin A. N5-Citryl-D-ornithine + Citrate + ATP <=> Staphyloferrin A + AMP + Diphosphate (R12354, EC 6.3.2.57). Catalysed by staphyloferrin A synthase: SLGD_00838.

[Further reactions]
  (S)-3-Hydroxy-3-methylglutaryl-CoA <=> (R)-Mevalonate. (R)-Mevalonate + CoA + 2 NAD+ <=> (S)-3-Hydroxy-3-methylglutaryl-CoA + 2 NADH + 2 H+ (R02081, EC 1.1.1.88). Catalysed by hydroxymethylglutaryl-CoA reductase: SLGD_00448.
  3-(Imidazol-4-yl)-2-oxopropyl phosphate <=> L-Histidinol phosphate. L-Histidinol phosphate + 2-Oxoglutarate <=> 3-(Imidazol-4-yl)-2-oxopropyl phosphate + L-Glutamate (R03243, EC 2.6.1.9). Catalysed by histidinol-phosphate aminotransferase: SLGD_02109.
  2-Phosphoglycolate <=> Glycolate. 2-Phosphoglycolate + H2O <=> Glycolate + Orthophosphate (R01334, EC 3.1.3.18). Catalysed by phosphoglycolate phosphatase: SLGD_02328.
  Hydrogen peroxide <=> Oxygen. 2 Hydrogen peroxide <=> Oxygen + 2 H2O (R00009, EC 1.11.1.6). Catalysed by catalase: SLGD_01564.
  Glycine <=> L-Serine. 5,10-Methylenetetrahydrofolate + Glycine + H2O <=> Tetrahydrofolate + L-Serine (R00945, EC 2.1.2.1). Catalysed by glycine hydroxymethyltransferase: SLGD_00911.
  Hydroxypyruvate <=> D-Glycerate. D-Glycerate + NAD+ <=> Hydroxypyruvate + NADH + H+ (R01388, EC 1.1.1.26). Catalysed by glyoxylate reductase: SLGD_01943.
  Glycine <=> Ammonia. Glycine + Tetrahydrofolate + NAD+ <=> 5,10-Methylenetetrahydrofolate + Ammonia + CO2 + NADH + H+ (R01221, EC 1.4.1.27). Catalysed by glycine cleavage system P protein (glycine dehydrogenase) subunit 1: SLGD_01379; glycine cleavage system P protein (glycine dehydrogenase) subunit 2: SLGD_01380; dihydrolipoyl dehydrogenase: SLGD_00229, SLGD_00513, SLGD_01397, SLGD_01779; glycine cleavage system T protein (aminomethyltransferase): SLGD_01378; glycine cleavage system H protein: SLGD_02016.
  2-Methoxy-6-all-trans-polyprenyl-1,4-benzoquinol <=> 5-Methoxy-2-methyl-3-(all-trans-polyprenyl)benzene-1,4-diol. S-Adenosyl-L-methionine + 2-Methoxy-6-all-trans-polyprenyl-1,4-benzoquinol <=> S-Adenosyl-L-homocysteine + 5-Methoxy-2-methyl-3-(all-trans-polyprenyl)benzene-1,4-diol (R09737, EC 2.1.1.201). Catalysed by demethylmenaquinone methyltransferase / 2-methoxy-6-polyprenyl-1,4-benzoquinol methylase: SLGD_01436.
  D-Fructose 6-phosphate <=> D-Mannose 6-phosphate. D-Mannose 6-phosphate <=> D-Fructose 6-phosphate (R00772, EC 5.3.1.8). Catalysed by mannose-6-phosphate isomerase: SLGD_00239, SLGD_00872.
  4-(Cytidine 5'-diphospho)-2-C-methyl-D-erythritol <=> 2-Phospho-4-(cytidine 5'-diphospho)-2-C-methyl-D-erythritol. 4-(Cytidine 5'-diphospho)-2-C-methyl-D-erythritol + ATP <=> 2-Phospho-4-(cytidine 5'-diphospho)-2-C-methyl-D-erythritol + ADP (R05634, EC 2.7.1.148). Catalysed by 4-diphosphocytidyl-2-C-methyl-D-erythritol kinase: SLGD_02413.
  Anthraniloyl-CoA <=> 2-Methylquinolin-4-ol. Anthraniloyl-CoA + 2 Malonyl-CoA <=> 2-Methylquinolin-4-ol + 3 CO2 + 3 CoA (R12049, EC 2.3.1.-). Catalysed by acyl carrier protein: SLGD_01674.
  Indoleglycerol phosphate <=> Indole. Indoleglycerol phosphate <=> Indole + D-Glyceraldehyde 3-phosphate (R02340, EC 4.2.1.20). Catalysed by tryptophan synthase alpha chain: SLGD_01470; tryptophan synthase beta chain: SLGD_01469.
  L-Methionine <=> S-Adenosyl-L-methionine. Orthophosphate + Diphosphate + S-Adenosyl-L-methionine <=> ATP + L-Methionine + H2O (R00177, EC 2.5.1.6). Catalysed by S-adenosylmethionine synthetase: SLGD_01149.
  2-Dehydropantoate <=> (R)-Pantoate. (R)-Pantoate + NADP+ <=> 2-Dehydropantoate + NADPH + H+ (R02472, EC 1.1.1.169). Catalysed by 2-dehydropantoate 2-reductase: SLGD_00081, SLGD_00110, SLGD_00560.
  Fe-coproporphyrin III <=> Heme. Fe-coproporphyrin III + 2 Hydrogen peroxide <=> Heme + 2 CO2 + 4 H2O (R11522, EC 1.3.98.5). Catalysed by hydrogen peroxide-dependent heme synthase: SLGD_02298.
  L-Arogenate <=> L-Phenylalanine. L-Arogenate <=> L-Phenylalanine + H2O + CO2 (R00691, EC 4.2.1.51). Catalysed by prephenate dehydratase: SLGD_01012.
  trans,trans-Farnesyl diphosphate <=> di-trans,poly-cis-Undecaprenyl diphosphate. trans,trans-Farnesyl diphosphate + 8 Isopentenyl diphosphate <=> di-trans,poly-cis-Undecaprenyl diphosphate + 8 Diphosphate (R06447, EC 2.5.1.31). Catalysed by undecaprenyl diphosphate synthase: SLGD_01635.
  trans,trans-Farnesyl diphosphate <=> all-trans-Heptaprenyl diphosphate. trans,trans-Farnesyl diphosphate + 4 Isopentenyl diphosphate <=> all-trans-Heptaprenyl diphosphate + 4 Diphosphate (R09247, EC 2.5.1.30). Catalysed by heptaprenyl diphosphate synthase component 1: SLGD_01435; heptaprenyl diphosphate synthase component 2: SLGD_01437.
  Acyl-carrier protein + Malonyl-CoA <=> Malonyl-[acyl-carrier protein]. Malonyl-CoA + Acyl-carrier protein <=> CoA + Malonyl-[acyl-carrier protein] (R01626, EC 2.3.1.39). Catalysed by [acyl-carrier-protein] S-malonyltransferase: SLGD_01676.
  Acetyl-CoA <=> Malonyl-CoA. ATP + Acetyl-CoA + HCO3- <=> ADP + Orthophosphate + Malonyl-CoA (R00742, EC 6.4.1.2). Catalysed by acetyl-CoA carboxylase, biotin carboxylase subunit: SLGD_01313, SLGD_01388; acetyl-CoA carboxylase carboxyl transferase subunit alpha: SLGD_01230; acetyl-CoA carboxylase carboxyl transferase subunit beta: SLGD_01229; acetyl-CoA carboxylase biotin carboxyl carrier protein: SLGD_01312, SLGD_01387.
  Acetaldehyde <=> Acetate. Acetaldehyde + NAD+ + H2O <=> Acetate + NADH + H+ (R00710, EC 1.2.1.3). Catalysed by aldehyde dehydrogenase (NAD+): SLGD_00479, SLGD_00902.
  Acetate <=> Acetyl-CoA. ATP + Acetate + CoA <=> AMP + Diphosphate + Acetyl-CoA (R00235, EC 6.2.1.1). Catalysed by acetyl-CoA synthetase: SLGD_00376, SLGD_01199.
  Malonyl-CoA <=> Dodecanoyl-[acyl-carrier protein]. Malonyl-CoA + Acetyl-CoA <=> Dodecanoyl-[acyl-carrier protein] (R11671). Catalysed by 3-oxoacyl-[acyl-carrier protein] reductase: SLGD_00216, SLGD_00219, SLGD_00349, SLGD_01614, SLGD_01675; enoyl-[acyl-carrier protein] reductase I: SLGD_01858; [acyl-carrier-protein] S-malonyltransferase: SLGD_01676.
  Oxaloacetate <=> Phosphoenolpyruvate. ATP + Oxaloacetate <=> ADP + Phosphoenolpyruvate + CO2 (R00341, EC 4.1.1.49). Catalysed by phosphoenolpyruvate carboxykinase (ATP): SLGD_01148.
  sn-Glycerol 1-phosphate <=> Heptaprenylglyceryl phosphate. sn-Glycerol 1-phosphate + all-trans-Heptaprenyl diphosphate <=> Heptaprenylglyceryl phosphate + Diphosphate (R12699, EC 2.5.1.-). Catalysed by heptaprenylglyceryl phosphate synthase: SLGD_01020.
  Heptaprenylglycerol <=> Diacetylheptaprenylglycerol. Heptaprenylglycerol + 2 Acetyl-CoA <=> Diacetylheptaprenylglycerol + 2 CoA (R12701, EC 2.3.1.-). Catalysed by heptaprenylglycerol acetyltransferase: SLGD_02065.
  Pyruvate <=> Phosphoenolpyruvate. ATP + Pyruvate <=> ADP + Phosphoenolpyruvate (R00200, EC 2.7.1.40). Catalysed by pyruvate kinase: SLGD_01232.
